Cardiolipin Biosynthesis CL(14:0/14:0/23:0/23:0) (SMP0199127)

Organism: Homo sapiens
Category: Metabolite Pathway / Metabolic

Description:
Cardiolipin (CL) is an important component of the inner mitochondrial membrane where it constitutes about 20% of the total lipid composition. It is essential for the optimal function of numerous enzymes that are involved in mitochondrial energy metabolism (Wikipedia). Cardiolipin biosynthesis occurs mainly in the mitochondria, but there also exists an alternative synthesis route for CDP-diacylglycerol that takes place in the endoplasmic reticulum. This second route may supplement this pathway. All membrane-localized enzymes are coloured dark green in the image. First, dihydroxyacetone phosphate (or glycerone phosphate) from glycolysis is used by the cytosolic enzyme glycerol-3-phosphate dehydrogenase [NAD(+)] to synthesize sn-glycerol 3-phosphate. Second, the mitochondrial outer membrane enzyme glycerol-3-phosphate acyltransferase esterifies an acyl-group to the sn-1 position of sn-glycerol 3-phosphate to form 1-acyl-sn-glycerol 3-phosphate (lysophosphatidic acid or LPA). Third, the enzyme 1-acyl-sn-glycerol-3-phosphate acyltransferase converts LPA into phosphatidic acid (PA or 1,2-diacyl-sn-glycerol 3-phosphate) by esterifying an acyl-group to the sn-2 position of the glycerol backbone. PA is then transferred to the inner mitochondrial membrane to continue cardiolipin synthesis. Fourth, magnesium-dependent phosphatidate cytidylyltransferase catalyzes the conversion of PA into CDP-diacylglycerol. Fifth, CDP-diacylglycerol--glycerol-3-phosphate 3-phosphatidyltransferase synthesizes phosphatidylglycerophosphate (PGP). Sixth, phosphatidylglycerophosphatase and protein-tyrosine phosphatase dephosphorylates PGP to form phosphatidylglycerol (PG). Last, cardiolipin synthase catalyzes the synthesis of cardiolipin by transferring a phosphatidyl group from a second CDP-diacylglycerol to PG. It requires a divalent metal cation cofactor.

References:
PMID 16678169, PMID 21173190, PMID 22409430, PMID 16460752, PMID 24549054, PMID 7772607, PMID 14702039, PMID 17974005